Pathway: Tryptophan metabolism - Hyphomicrobium sp. 1Nfss2.1
KEGG pathway hyph00380
Organism: Hyphomicrobium sp. 1Nfss2.1 (Prokaryotes > Bacteria > Alphaproteobacteria > Hyphomicrobium)
Projected from a reference pathway through KEGG orthologs, so not all of it need apply to this organism.
Only part of this genome's gene assignments is listed here.
Class: Metabolism > Amino acid metabolism

Reactions
(Indol-3-yl)acetamide => Indole-3-acetate. (Indol-3-yl)acetamide + H2O <=> Indole-3-acetate + Ammonia (R03096, EC 3.5.1.4). Catalysed by amidase: HNF_4163.
2-Oxoadipate => Glutaryl-CoA. 2-Oxoadipate + CoA + NAD+ <=> Glutaryl-CoA + CO2 + NADH + H+ (R01933, EC 1.2.1.-). Catalysed by dihydrolipoyl dehydrogenase: lpdA (HNF_0336), lpd (HNF_0613), HNF_1061, lpd (HNF_2403); 2-oxoglutarate dehydrogenase E2 component (dihydrolipoamide succinyltransferase): sucB (HNF_2405).
Crotonoyl-CoA => (S)-3-Hydroxybutanoyl-CoA. (S)-3-Hydroxybutanoyl-CoA <=> Crotonoyl-CoA + H2O (R03026, EC 4.2.1.17). Catalysed by 3-hydroxyacyl-CoA dehydrogenase / enoyl-CoA hydratase / 3-hydroxybutyryl-CoA epimerase: fadB (HNF_0109).
(S)-3-Hydroxybutanoyl-CoA => Acetoacetyl-CoA. (S)-3-Hydroxybutanoyl-CoA + NAD+ <=> Acetoacetyl-CoA + NADH + H+ (R01975, EC 1.1.1.35). Catalysed by 3-hydroxyacyl-CoA dehydrogenase / enoyl-CoA hydratase / 3-hydroxybutyryl-CoA epimerase: fadB.
